# Metabolic pathways - Dactylosporangium roseum (part 3 of 6)
KEGG pathway dros01100
Organism: Dactylosporangium roseum (Prokaryotes > Bacteria > Actinomycetota > Dactylosporangium)
Derived from the reference map by orthology, which does not show that the pathway is active here.
Only part of this genome's gene assignments is listed here.

Pentose phosphate pathway (Pentose phosphate cycle) (module M00004, partly present):
5. From the product of step 3: D-Ribulose 5-phosphate <=> D-Ribose 5-phosphate. Reaction R01056.
6. D-Ribose 5-phosphate + D-Xylulose 5-phosphate <=> Sedoheptulose 7-phosphate + D-Glyceraldehyde 3-phosphate. Reaction R01641.
7. Sedoheptulose 7-phosphate + D-Glyceraldehyde 3-phosphate <=> D-Erythrose 4-phosphate + D-Fructose 6-phosphate (R08575, EC 2.2.1.2). Catalysed by transaldolase: tal (Drose_09550).
8. D-Erythrose 4-phosphate + D-Xylulose 5-phosphate <=> D-Fructose 6-phosphate + D-Glyceraldehyde 3-phosphate. Reaction R01067.
9. D-Fructose 6-phosphate <=> alpha-D-Glucose 6-phosphate. Reaction R13199 (pgi), as in step 2 of module M00001.
10. alpha-D-Glucose 6-phosphate <=> beta-D-Glucose 6-phosphate (R02739, EC 5.3.1.9). Catalysed by glucose-6-phosphate isomerase: pgi.

Cobalamin biosynthesis, aerobic, uroporphyrinogen III => precorrin 2 => cobyrinate a,c-diamide (module M00925, partly present):
1. Uroporphyrinogen III <=> Precorrin 2. 2 S-Adenosyl-L-methionine + Uroporphyrinogen III <=> 2 S-Adenosyl-L-homocysteine + Precorrin 2 (R03194, EC 2.1.1.107). Catalysed by uroporphyrin-III C-methyltransferase / precorrin-2 dehydrogenase / sirohydrochlorin ferrochelatase: cobA (Drose_31320); uroporphyrinogen III methyltransferase / synthase: Drose_03260.
2. Precorrin 2 <=> Precorrin 3A. S-Adenosyl-L-methionine + Precorrin 2 <=> S-Adenosyl-L-homocysteine + Precorrin 3A + H+ (R03948, EC 2.1.1.130). Catalysed by precorrin-2 C20-methyltransferase / precorrin-3B C17-methyltransferase: Drose_11640.
3. Precorrin 3A <=> Precorrin 3B. Reaction R05217.
4. Precorrin 3B <=> Precorrin 4. S-Adenosyl-L-methionine + Precorrin 3B <=> S-Adenosyl-L-homocysteine + Precorrin 4 (R05180, EC 2.1.1.131). Catalysed by precorrin-2 C20-methyltransferase / precorrin-3B C17-methyltransferase: Drose_11640.
5. Precorrin 4 <=> Precorrin 5. S-Adenosyl-L-methionine + Precorrin 4 <=> S-Adenosyl-L-homocysteine + Precorrin 5 (R05181, EC 2.1.1.133). Catalysed by precorrin-4/cobalt-precorrin-4 C11-methyltransferase: cobM (Drose_11610).
6. Precorrin 5 <=> Precorrin 6X. Precorrin 6X + Acetate + S-Adenosyl-L-homocysteine <=> Precorrin 5 + S-Adenosyl-L-methionine + H2O (R05219, EC 2.1.1.152). Catalysed by precorrin-6A synthase: cobF (Drose_31075).
7. Precorrin 6X <=> Precorrin 6Y. Reaction R05150.
8. Precorrin 6Y <=> Precorrin 8X. 2 S-Adenosyl-L-methionine + Precorrin 6Y <=> 2 S-Adenosyl-L-homocysteine + Precorrin 8X + CO2 (R05149, EC 2.1.1.132). Catalysed by precorrin-6B C5,15-methyltransferase / cobalt-precorrin-6B C5,C15-methyltransferase: cbiE (Drose_11605).
9. Precorrin 8X <=> Hydrogenobyrinate. Reaction R05177.
10. Hydrogenobyrinate <=> Hydrogenobyrinate a,c diamide. Reaction R05224.
11. Hydrogenobyrinate a,c diamide <=> Cob(II)yrinate a,c diamide. Hydrogenobyrinate a,c diamide + Cobalt ion + ATP + H2O <=> Cob(II)yrinate a,c diamide + Orthophosphate + ADP + H+ (R05227, EC 6.6.1.2). Catalysed by cobaltochelatase CobN: cobN (Drose_11655).

F420 biosynthesis, archaea (module M00378, partly present):
1. 5-Amino-6-(1-D-ribitylamino)uracil <=> 5-Amino-5-(4-hydroxybenzyl)-6-(D-ribitylimino)-5,6-dihydrouracil. 5-Amino-6-(1-D-ribitylamino)uracil + L-Tyrosine + S-Adenosyl-L-methionine <=> 5-Amino-5-(4-hydroxybenzyl)-6-(D-ribitylimino)-5,6-dihydrouracil + Iminoglycine + L-Methionine + 5'-Deoxyadenosine (R12161, EC 2.5.1.147). Catalysed by FO synthase: Drose_33150.
2. 5-Amino-5-(4-hydroxybenzyl)-6-(D-ribitylimino)-5,6-dihydrouracil <=> 7,8-Didemethyl-8-hydroxy-5-deazariboflavin. 5-Amino-5-(4-hydroxybenzyl)-6-(D-ribitylimino)-5,6-dihydrouracil + S-Adenosyl-L-methionine <=> 7,8-Didemethyl-8-hydroxy-5-deazariboflavin + Ammonia + L-Methionine + 5'-Deoxyadenosine (R12162, EC 4.3.1.32). Catalysed by FO synthase: Drose_33150.
3. New starting compound: (2S)-2-Phospholactate <=> (2S)-Lactyl-2-diphospho-5'-guanosine. (2S)-2-Phospholactate + GTP <=> (2S)-Lactyl-2-diphospho-5'-guanosine + Diphosphate (R09397, EC 2.7.7.68). Catalysed by 2-phospho-L-lactate/phosphoenolpyruvate guanylyltransferase: cofC (Drose_07840).
4. (2S)-Lactyl-2-diphospho-5'-guanosine + 7,8-Didemethyl-8-hydroxy-5-deazariboflavin <=> Coenzyme F420-0. 7,8-Didemethyl-8-hydroxy-5-deazariboflavin + (2S)-Lactyl-2-diphospho-5'-guanosine <=> Coenzyme F420-0 + GMP (R09398, EC 2.7.8.28). Catalysed by LPPG:FO 2-phospho-L-lactate transferase: Drose_33160.
5. Coenzyme F420-0 <=> Coenzyme F420-1. Coenzyme F420-0 + GTP + L-Glutamate <=> Coenzyme F420-1 + GDP + Orthophosphate (R09399, EC 6.3.2.31). Catalysed by dehydro coenzyme F420 reductase / coenzyme F420-0:L-glutamate ligase / coenzyme F420-1:gamma-L-glutamate ligase: Drose_33165.
6. Coenzyme F420-1 <=> Coenzyme F420. Coenzyme F420-1 + GTP + L-Glutamate <=> Coenzyme F420 + GDP + Orthophosphate (R09400, EC 6.3.2.34). Catalysed by dehydro coenzyme F420 reductase / coenzyme F420-0:L-glutamate ligase / coenzyme F420-1:gamma-L-glutamate ligase: Drose_33165.

Siroheme biosynthesis, glutamyl-tRNA => siroheme (module M00846, partly present):
1. L-Glutamyl-tRNA(Glu) <=> (S)-4-Amino-5-oxopentanoate. Reaction R04109.
2. (S)-4-Amino-5-oxopentanoate <=> 5-Aminolevulinate. Reaction R02272.
3. 5-Aminolevulinate <=> Porphobilinogen. Reaction R00036 (hemB), as in step 4 of module M00121.
4. Porphobilinogen <=> Hydroxymethylbilane. Reaction R00084 (hemC), as in step 5 of module M00121.
5. Hydroxymethylbilane <=> Uroporphyrinogen III. Reaction R03165 (Drose_03260), as in step 6 of module M00121.
6. Uroporphyrinogen III <=> Precorrin 2. Reaction R03194 (cobA, Drose_03260), as in step 1 of module M00925.
7. Precorrin 2 <=> Sirohydrochlorin. Precorrin 2 + NAD+ <=> Sirohydrochlorin + NADH + H+ (R03947, EC 1.3.1.76). Catalysed by uroporphyrin-III C-methyltransferase / precorrin-2 dehydrogenase / sirohydrochlorin ferrochelatase: cobA.
8. Sirohydrochlorin <=> Siroheme. Siroheme + 2 H+ <=> Fe2+ + Sirohydrochlorin (R02864, EC 4.99.1.4). Catalysed by uroporphyrin-III C-methyltransferase / precorrin-2 dehydrogenase / sirohydrochlorin ferrochelatase: cobA.

Adenine ribonucleotide degradation, AMP => Urate (module M00958, partly present):
1. AMP <=> IMP. Reaction R00181.
2. IMP <=> Inosine. IMP + H2O <=> Inosine + Orthophosphate (R01126, EC 3.1.3.5). Catalysed by 5'/3'-nucleotidase: Drose_08645, Drose_22925.
3. From the substrate of step 1: AMP <=> Adenosine. AMP + H2O <=> Adenosine + Orthophosphate (R00183, EC 3.1.3.5). Catalysed by 5'/3'-nucleotidase: Drose_08645, Drose_22925.
4. Adenosine <=> Inosine. Adenosine + H2O <=> Inosine + Ammonia (R01560, EC 3.5.4.4). Catalysed by adenosine deaminase: Drose_03970.
5. Inosine <=> Hypoxanthine. Inosine + Orthophosphate <=> Hypoxanthine + alpha-D-Ribose 1-phosphate (R01863, EC 2.4.2.1). Catalysed by purine-nucleoside phosphorylase: deoD (Drose_35640).
6. Hypoxanthine <=> Xanthine. Hypoxanthine + NAD+ + H2O <=> Xanthine + NADH + H+ (R01768, EC 1.17.1.4). Catalysed by xanthine dehydrogenase YagS FAD-binding subunit: Drose_21170; xanthine dehydrogenase YagT iron-sulfur-binding subunit: Drose_21165.
7. Xanthine <=> Urate. Reaction R02103 (Drose_21170, Drose_21165), as in step 1 of module M00546.

PreQ1 biosynthesis, GTP => 7-Aminomethyl-7-deazaguanine (module M00988, partly present):
1. GTP <=> Formamidopyrimidine nucleoside triphosphate. Reaction R00428 (folE, Drose_36075), as in step 1 of module M00126.
2. Formamidopyrimidine nucleoside triphosphate <=> 2,5-Diaminopyrimidine nucleoside triphosphate. Reaction R05046 (folE, Drose_36075), as in step 2 of module M00126.
3. 2,5-Diaminopyrimidine nucleoside triphosphate <=> 2,5-Diamino-6-(5'-triphosphoryl-3',4'-trihydroxy-2'-oxopentyl)-amino-4-oxopyrimidine. Reaction R05048 (folE, Drose_36075), as in step 3 of module M00126.
4. 2,5-Diamino-6-(5'-triphosphoryl-3',4'-trihydroxy-2'-oxopentyl)-amino-4-oxopyrimidine <=> 7,8-Dihydroneopterin 3'-triphosphate. Reaction R04639 (folE, Drose_36075), as in step 4 of module M00126.
5. 7,8-Dihydroneopterin 3'-triphosphate <=> 6-Carboxy-5,6,7,8-tetrahydropterin. 7,8-Dihydroneopterin 3'-triphosphate + H2O <=> 6-Carboxy-5,6,7,8-tetrahydropterin + Acetaldehyde + Triphosphate (R09959, EC 4.1.2.50). Catalysed by 6-pyruvoyltetrahydropterin/6-carboxytetrahydropterin synthase: queD (Drose_36070).
6. 6-Carboxy-5,6,7,8-tetrahydropterin <=> 7-Carboxy-7-carbaguanine. 6-Carboxy-5,6,7,8-tetrahydropterin <=> 7-Carboxy-7-carbaguanine + Ammonia (R10002, EC 4.3.99.3). Catalysed by 7-carboxy-7-deazaguanine synthase: queE (Drose_36065).
7. 7-Carboxy-7-carbaguanine <=> 7-Cyano-7-carbaguanine. Reaction R09978.
8. 7-Cyano-7-carbaguanine <=> 7-Aminomethyl-7-carbaguanine. Reaction R07605.

Trehalose biosynthesis, D-glucose-1P => trehalose (module M00565, partly present):
1. D-Glucose 1-phosphate <=> ADP-glucose. Reaction R00948 (glgC), as in step 3 of module M00854.
2. ADP-glucose <=> Amylose. Reaction R02421.
3. Amylose <=> Starch. Reaction R02110 (glgB), as in step 5 of module M00854.
4. Starch <=> Maltodextrin. Starch + n H2O <=> (n+1) Maltodextrin (R11261, EC 3.2.1.68). Catalysed by isoamylase: glgX (Drose_17875).
5. Maltodextrin <=> 1-alpha-D-[(1->4)-alpha-D-Glucosyl](n-1)-alpha-D-glucopyranoside (R01824, EC 5.4.99.15). Catalysed by (1->4)-alpha-D-glucan 1-alpha-D-glucosylmutase: treY (Drose_17870).
6. 1-alpha-D-[(1->4)-alpha-D-Glucosyl](n-1)-alpha-D-glucopyranoside <=> alpha,alpha-Trehalose. 1-alpha-D-[(1->4)-alpha-D-Glucosyl](n-1)-alpha-D-glucopyranoside + H2O <=> alpha,alpha-Trehalose + Maltodextrin (R11256, EC 3.2.1.141). Catalysed by maltooligosyltrehalose trehalohydrolase: treZ (Drose_17865).

Phenylacetate degradation, phenylaxetate => acetyl-CoA/succinyl-CoA (module M00878, partly present):
1. Phenylacetic acid <=> Phenylacetyl-CoA. ATP + Phenylacetic acid + CoA <=> AMP + Diphosphate + Phenylacetyl-CoA (R02539, EC 6.2.1.30). Catalysed by phenylacetate-CoA ligase: paaF (Drose_20865).
2. Phenylacetyl-CoA <=> 2-(1,2-Epoxy-1,2-dihydrophenyl)acetyl-CoA. Phenylacetyl-CoA + Oxygen + NADPH + H+ <=> 2-(1,2-Epoxy-1,2-dihydrophenyl)acetyl-CoA + H2O + NADP+ (R09838, EC 1.14.13.149). Catalysed by ring-1,2-phenylacetyl-CoA epoxidase subunit PaaA: paaA (Drose_00900); ring-1,2-phenylacetyl-CoA epoxidase subunit PaaB: paaB (Drose_00905); ring-1,2-phenylacetyl-CoA epoxidase subunit PaaC: paaC (Drose_00910); ring-1,2-phenylacetyl-CoA epoxidase subunit PaaD: paaJ (Drose_00915); ring-1,2-phenylacetyl-CoA epoxidase subunit PaaE: paaK (Drose_00920).
3. 2-(1,2-Epoxy-1,2-dihydrophenyl)acetyl-CoA <=> 2-Oxepin-2(3H)-ylideneacetyl-CoA. Reaction R09837.
4. 2-Oxepin-2(3H)-ylideneacetyl-CoA <=> 3-Oxo-5,6-dehydrosuberyl-CoA semialdehyde. Reaction R09836.
5. 3-Oxo-5,6-dehydrosuberyl-CoA semialdehyde <=> 3-Oxo-5,6-dehydrosuberyl-CoA. Reaction R09820.
6. 3-Oxo-5,6-dehydrosuberyl-CoA <=> 5-Carboxy-2-pentenoyl-CoA. Reaction R09839.
7. 5-Carboxy-2-pentenoyl-CoA <=> (3S)-3-Hydroxyadipyl-CoA. 5-Carboxy-2-pentenoyl-CoA + H2O <=> (3S)-3-Hydroxyadipyl-CoA (R06942, EC 4.2.1.17). Catalysed by enoyl-CoA hydratase: Drose_07500; 3-hydroxyacyl-CoA dehydrogenase / enoyl-CoA hydratase / 3-hydroxybutyryl-CoA epimerase: Drose_20095.
8. (3S)-3-Hydroxyadipyl-CoA <=> 3-Oxoadipyl-CoA. (3S)-3-Hydroxyadipyl-CoA + NAD+ <=> 3-Oxoadipyl-CoA + NADH + H+ (R06941, EC 1.1.1.157, 1.1.1.35). Catalysed by 3-hydroxybutyryl-CoA dehydrogenase: Drose_24410; 3-hydroxyacyl-CoA dehydrogenase / enoyl-CoA hydratase / 3-hydroxybutyryl-CoA epimerase: Drose_20095.
9. 3-Oxoadipyl-CoA <=> Succinyl-CoA. Succinyl-CoA + Acetyl-CoA <=> CoA + 3-Oxoadipyl-CoA (R00829, EC 2.3.1.16). Catalysed by acetyl-CoA acyltransferase: Drose_08970.

Methylcitrate cycle (module M00982, partly present):
1. Oxaloacetate + Propanoyl-CoA <=> 2-Methylcitrate. Reaction R00931.
2. 2-Methylcitrate <=> 2-Methyl-trans-aconitate. Reaction R11263.
3. 2-Methyl-trans-aconitate <=> (Z)-But-2-ene-1,2,3-tricarboxylate. Reaction R11264.
4. (Z)-But-2-ene-1,2,3-tricarboxylate <=> (2S,3R)-3-Hydroxybutane-1,2,3-tricarboxylate. (2S,3R)-3-Hydroxybutane-1,2,3-tricarboxylate <=> (Z)-But-2-ene-1,2,3-tricarboxylate + H2O (R04425, EC 4.2.1.99). Catalysed by aconitate hydratase A / 2-methylisocitrate dehydratase: Drose_09750, acnA.
5. (2S,3R)-3-Hydroxybutane-1,2,3-tricarboxylate <=> Succinate. (2S,3R)-3-Hydroxybutane-1,2,3-tricarboxylate <=> Pyruvate + Succinate (R00409, EC 4.1.3.30). Catalysed by isocitrate/methylisocitrate lyase: aceA.
6. Succinate <=> Fumarate. Reaction R02164 (Drose_11890), as in step 5 of module M00011.
7. Fumarate <=> (S)-Malate. Reaction R01082 (Drose_01445, Drose_01470), as in step 6 of module M00011.
8. (S)-Malate <=> Oxaloacetate. Reaction R00342 (Drose_20345), as in step 7 of module M00011.

Deoxyribonucleotide biosynthesis, ADP/GDP/CDP/UDP => dATP/dGTP/dCTP/dUTP (module M00053, partly present):
1. ADP <=> dADP. Reaction R02017.
2. dADP <=> dATP. ATP + dADP <=> ADP + dATP (R01137, EC 2.7.4.6). Catalysed by nucleoside-diphosphate kinase: ndk.
3. New starting compound: GDP <=> dGDP. Reaction R02019.
4. dGDP <=> dGTP. ATP + dGDP <=> ADP + dGTP (R01857, EC 2.7.4.6). Catalysed by nucleoside-diphosphate kinase: ndk.
5. New starting compound: CDP <=> dCDP. Reaction R02024.
6. dCDP <=> dCTP. ATP + dCDP <=> ADP + dCTP (R02326, EC 2.7.4.6). Catalysed by nucleoside-diphosphate kinase: ndk.
7. New starting compound: UDP <=> dUDP. Reaction R02018.
8. dUDP <=> dUTP. ATP + dUDP <=> ADP + dUTP (R02331, EC 2.7.4.6). Catalysed by nucleoside-diphosphate kinase: ndk.

Ergothioneine biosynthesis, bacteria, histidine => ergothioneine (module M01062, partly present):
1. L-Glutamate + L-Cysteine <=> gamma-L-Glutamyl-L-cysteine. ATP + L-Glutamate + L-Cysteine <=> ADP + Orthophosphate + gamma-L-Glutamyl-L-cysteine (R00894, EC 6.3.2.2). Catalysed by glutamate---cysteine ligase: Drose_20410, egtA (Drose_22725); glutamate---cysteine ligase / carboxylate-amine ligase: Drose_25370.
2. New starting compound: L-Histidine <=> Hercynine. L-Histidine + 3 S-Adenosyl-L-methionine + H+ <=> Hercynine + 3 S-Adenosyl-L-homocysteine (R01169, EC 2.1.1.44). Catalysed by L-histidine Nalpha-methyltransferase: egtD (Drose_22740).
3. gamma-L-Glutamyl-L-cysteine + Hercynine <=> gamma-L-Glutamyl-S-(hercyn-2-yl)-L-cysteine S-oxide. Hercynine + gamma-L-Glutamyl-L-cysteine + Oxygen <=> gamma-L-Glutamyl-S-(hercyn-2-yl)-L-cysteine S-oxide + H2O (R11013, EC 1.14.99.50). Catalysed by gamma-glutamyl hercynylcysteine S-oxide synthase: egtB (Drose_22730).
4. gamma-L-Glutamyl-S-(hercyn-2-yl)-L-cysteine S-oxide <=> S-(Hercyn-2-yl)-L-cysteine S-oxide. gamma-L-Glutamyl-S-(hercyn-2-yl)-L-cysteine S-oxide + H2O <=> S-(Hercyn-2-yl)-L-cysteine S-oxide + L-Glutamate (R11021, EC 3.5.1.118). Catalysed by gamma-glutamyl hercynylcysteine S-oxide hydrolase: egtC (Drose_22735).
5. S-(Hercyn-2-yl)-L-cysteine S-oxide <=> Ergothioneine. Reaction R11023.

GABA (gamma-Aminobutyrate) shunt (module M00027, partly present):
1. L-Glutamate <=> 4-Aminobutanoate. Reaction R00261.
2. 4-Aminobutanoate <=> Succinate semialdehyde. 4-Aminobutanoate + 2-Oxoglutarate <=> Succinate semialdehyde + L-Glutamate (R01648, EC 2.6.1.19). Catalysed by 4-aminobutyrate aminotransferase / (S)-3-amino-2-methylpropionate transaminase / 5-aminovalerate transaminase: gabT (Drose_16665), gabT (Drose_16810).
3. Succinate semialdehyde <=> Succinate. Succinate semialdehyde + NAD+ + H2O <=> Succinate + NADH + H+ (R00713, EC 1.2.1.16). Catalysed by succinate-semialdehyde dehydrogenase / glutarate-semialdehyde dehydrogenase: Drose_13925. Alternatively: Succinate semialdehyde + NADP+ + H2O <=> Succinate + NADPH + H+ (R00714, EC 1.2.1.16, 1.2.1.79). Catalysed by succinate-semialdehyde dehydrogenase / glutarate-semialdehyde dehydrogenase: Drose_13925.

Guanine ribonucleotide biosynthesis, IMP => GDP,GTP (module M00050, partly present):
1. IMP <=> Xanthosine 5'-phosphate. Reaction R01130.
2. Xanthosine 5'-phosphate <=> GMP. ATP + Xanthosine 5'-phosphate + Ammonia <=> AMP + Diphosphate + GMP (R01230, EC 6.3.5.2). Catalysed by GMP synthase (glutamine-hydrolysing): guaA (Drose_33780). Alternatively: ATP + Xanthosine 5'-phosphate + L-Glutamine + H2O <=> AMP + Diphosphate + GMP + L-Glutamate (R01231, EC 6.3.5.2). Catalysed by GMP synthase (glutamine-hydrolysing): guaA.
3. GMP <=> GDP. Reaction R00332.
4. GDP <=> GTP. ATP + GDP <=> ADP + GTP (R00330, EC 2.7.4.6). Catalysed by nucleoside-diphosphate kinase: ndk.

Histidine degradation, histidine => N-formiminoglutamate => glutamate (module M00045, partly present):
1. L-Histidine <=> Urocanate. L-Histidine <=> Urocanate + Ammonia (R01168, EC 4.3.1.3). Catalysed by histidine ammonia-lyase: hutH (Drose_32590).
2. Urocanate <=> 4-Imidazolone-5-propanoate. 4-Imidazolone-5-propanoate <=> Urocanate + H2O (R02914, EC 4.2.1.49). Catalysed by urocanate hydratase: hutU (Drose_32570).
3. 4-Imidazolone-5-propanoate <=> N-Formimino-L-glutamate. 4-Imidazolone-5-propanoate + H2O <=> N-Formimino-L-glutamate (R02288, EC 3.5.2.7). Catalysed by imidazolonepropionase: hutI (Drose_32585).
4. N-Formimino-L-glutamate <=> N-Formyl-L-glutamate. Reaction R02286.
5. N-Formyl-L-glutamate <=> L-Glutamate. Reaction R00525.

NAD biosynthesis, aspartate => quinolinate => NAD (module M00115, partly present):
1. L-Aspartate <=> Iminoaspartate. Reaction R00481 or R07410 or R07407.
2. Iminoaspartate <=> Quinolinate. Quinolinate + 2 H2O + Orthophosphate <=> Iminoaspartate + Glycerone phosphate (R04292, EC 2.5.1.72). Catalysed by quinolinate synthase: nadA (Drose_29975).
3. Quinolinate <=> Nicotinate D-ribonucleotide. Nicotinate D-ribonucleotide + Diphosphate + CO2 <=> Quinolinate + 5-Phospho-alpha-D-ribose 1-diphosphate (R03348, EC 2.4.2.19). Catalysed by nicotinate-nucleotide pyrophosphorylase (carboxylating): nadC (Drose_01255).
4. Nicotinate D-ribonucleotide <=> Deamino-NAD+. ATP + Nicotinate D-ribonucleotide <=> Diphosphate + Deamino-NAD+ (R03005, EC 2.7.7.18). Catalysed by nicotinate-nucleotide adenylyltransferase: nadD (Drose_32090).
5. Deamino-NAD+ <=> NAD+. Reaction R00189 or R00257.

Pantothenate biosynthesis, valine/L-aspartate => pantothenate (module M00119, partly present):
1. L-Valine <=> 3-Methyl-2-oxobutanoic acid. Reaction R01214 (Drose_07695, Drose_35315), as in step 5 of module M00019.
2. 3-Methyl-2-oxobutanoic acid <=> 2-Dehydropantoate. 5,10-Methylenetetrahydrofolate + 3-Methyl-2-oxobutanoic acid + H2O <=> Tetrahydrofolate + 2-Dehydropantoate (R01226, EC 2.1.2.11). Catalysed by 3-methyl-2-oxobutanoate hydroxymethyltransferase: panB (Drose_30100).
3. 2-Dehydropantoate <=> (R)-Pantoate. Reaction R02472.
4. New starting compound: L-Aspartate <=> beta-Alanine. Reaction R00489.
5. (R)-Pantoate + beta-Alanine <=> Pantothenate. ATP + (R)-Pantoate + beta-Alanine <=> AMP + Diphosphate + Pantothenate (R02473, EC 6.3.2.1). Catalysed by pantoate--beta-alanine ligase: panC (Drose_01220).

Guanine ribonucleotide degradation, GMP => Urate (module M00959, partly present):
1. GMP <=> Guanosine. GMP + H2O <=> Guanosine + Orthophosphate (R01227, EC 3.1.3.5). Catalysed by 5'/3'-nucleotidase: Drose_08645, Drose_22925.
2. Guanosine <=> Guanine. Guanosine + Orthophosphate <=> Guanine + alpha-D-Ribose 1-phosphate (R02147, EC 2.4.2.1). Catalysed by purine-nucleoside phosphorylase: deoD.
3. Guanine <=> Xanthine. Reaction R01676.
4. Xanthine <=> Urate. Reaction R02103 (Drose_21170, Drose_21165), as in step 1 of module M00546.

Thiamine biosynthesis, archaea, AIR (+ NAD+) => TMP/TPP (module M00896, partly present):
1. Glycine + NAD+ <=> ADP-5-ethyl-4-methylthiazole-2-carboxylate. Reaction R12026.
2. ADP-5-ethyl-4-methylthiazole-2-carboxylate <=> 2-(2-Carboxy-4-methylthiazol-5-yl)ethyl phosphate. Reaction R10711.
3. New starting compound: Aminoimidazole ribotide <=> 4-Amino-2-methyl-5-(phosphooxymethyl)pyrimidine. Aminoimidazole ribotide + S-Adenosyl-L-methionine <=> 4-Amino-2-methyl-5-(phosphooxymethyl)pyrimidine + 5'-Deoxyadenosine + L-Methionine + Formate + CO (R03472, EC 4.1.99.17). Catalysed by phosphomethylpyrimidine synthase: thiC (Drose_29460).
4. 4-Amino-2-methyl-5-(phosphooxymethyl)pyrimidine <=> 4-Amino-5-hydroxymethyl-2-methylpyrimidine diphosphate. ATP + 4-Amino-2-methyl-5-(phosphooxymethyl)pyrimidine <=> ADP + 4-Amino-5-hydroxymethyl-2-methylpyrimidine diphosphate (R04509, EC 2.7.4.7). Catalysed by hydroxymethylpyrimidine/phosphomethylpyrimidine kinase: thiD (Drose_29465).
5. 4-Amino-5-hydroxymethyl-2-methylpyrimidine diphosphate + 2-(2-Carboxy-4-methylthiazol-5-yl)ethyl phosphate <=> Thiamin monophosphate. 4-Amino-5-hydroxymethyl-2-methylpyrimidine diphosphate + 2-(2-Carboxy-4-methylthiazol-5-yl)ethyl phosphate <=> Thiamin monophosphate + Diphosphate + CO2 (R10712, EC 2.5.1.3). Catalysed by thiamine-phosphate pyrophosphorylase: thiE (Drose_29490).
6. Thiamin monophosphate <=> Thiamin diphosphate. Reaction R00617.

Thiamine salvage pathway, HMP/HET => TMP (module M00899, partly present):
1. 5-(2-Hydroxyethyl)-4-methylthiazole <=> 4-Methyl-5-(2-phosphooxyethyl)thiazole. Reaction R04448.
2. New starting compound: 4-Amino-5-hydroxymethyl-2-methylpyrimidine <=> 4-Amino-2-methyl-5-(phosphooxymethyl)pyrimidine. ATP + 4-Amino-5-hydroxymethyl-2-methylpyrimidine <=> ADP + 4-Amino-2-methyl-5-(phosphooxymethyl)pyrimidine (R03471, EC 2.7.1.49). Catalysed by hydroxymethylpyrimidine/phosphomethylpyrimidine kinase: thiD.
3. 4-Amino-2-methyl-5-(phosphooxymethyl)pyrimidine <=> 4-Amino-5-hydroxymethyl-2-methylpyrimidine diphosphate. Reaction R04509 (thiD), as in step 4 of module M00896.
4. 4-Amino-5-hydroxymethyl-2-methylpyrimidine diphosphate + 4-Methyl-5-(2-phosphooxyethyl)thiazole <=> Thiamin monophosphate. 4-Amino-5-hydroxymethyl-2-methylpyrimidine diphosphate + 4-Methyl-5-(2-phosphooxyethyl)thiazole <=> Diphosphate + Thiamin monophosphate (R03223, EC 2.5.1.3). Catalysed by thiamine-phosphate pyrophosphorylase: thiE.

Serine biosynthesis, glycerate-3P => serine (module M00020, partly present):
1. 3-Phospho-D-glycerate <=> 3-Phosphonooxypyruvate. 3-Phospho-D-glycerate + NAD+ <=> 3-Phosphonooxypyruvate + NADH + H+ (R01513, EC 1.1.1.95). Catalysed by D-3-phosphoglycerate dehydrogenase / 2-oxoglutarate reductase: serA (Drose_07685), serA (Drose_18195), Drose_23500.
2. 3-Phosphonooxypyruvate <=> O-Phospho-L-serine. O-Phospho-L-serine + 2-Oxoglutarate <=> 3-Phosphonooxypyruvate + L-Glutamate (R04173, EC 2.6.1.52). Catalysed by phosphoserine aminotransferase: Drose_35450.
3. O-Phospho-L-serine <=> L-Serine. Reaction R00582.

Further reactions:
  Acetoacetyl-[acp] <=> (3R)-3-Hydroxybutanoyl-[acyl-carrier protein]. (3R)-3-Hydroxybutanoyl-[acyl-carrier protein] + NADP+ <=> Acetoacetyl-[acp] + NADPH + H+ (R04533, EC 1.1.1.100). Catalysed by 3-oxoacyl-[acyl-carrier protein] reductase: Drose_03475, fabG (Drose_05165), Drose_09705, fabG (Drose_09910), Drose_12975, fabG (Drose_26840), Drose_31225, Drose_36850, Drose_36895, fabG (Drose_37525).
  But-2-enoyl-[acyl-carrier protein] <=> Butyryl-[acp]. Butyryl-[acp] + NAD+ <=> But-2-enoyl-[acyl-carrier protein] + NADH + H+ (R04429, EC 1.3.1.9). Catalysed by enoyl-[acyl-carrier protein] reductase / trans-2-enoyl-CoA reductase (NAD+): fabV (Drose_19325).
  Butyryl-[acp] + Malonyl-[acyl-carrier protein] <=> 3-Oxohexanoyl-[acp]. Butyryl-[acp] + Malonyl-[acyl-carrier protein] <=> 3-Oxohexanoyl-[acp] + CO2 + Acyl-carrier protein (R04952, EC 2.3.1.179). Catalysed by 3-oxoacyl-[acyl-carrier-protein] synthase II: Drose_19515, Drose_26695, fabF.
  3-Oxohexanoyl-[acp] <=> (3R)-3-Hydroxyhexanoyl-[acyl-carrier protein]. (3R)-3-Hydroxyhexanoyl-[acyl-carrier protein] + NADP+ <=> 3-Oxohexanoyl-[acp] + NADPH + H+ (R04953, EC 1.1.1.100). Catalysed by 3-oxoacyl-[acyl-carrier protein] reductase: Drose_03475, fabG, Drose_09705, Drose_12975, Drose_31225, Drose_36850, Drose_36895.
  trans-Hex-2-enoyl-[acp] <=> Hexanoyl-[acp]. Hexanoyl-[acp] + NAD+ <=> trans-Hex-2-enoyl-[acp] + NADH + H+ (R04955, EC 1.3.1.9). Catalysed by enoyl-[acyl-carrier protein] reductase / trans-2-enoyl-CoA reductase (NAD+): fabV.
  Hexanoyl-[acp] + Malonyl-[acyl-carrier protein] <=> 3-Oxooctanoyl-[acp]. Hexanoyl-[acp] + Malonyl-[acyl-carrier protein] <=> 3-Oxooctanoyl-[acp] + CO2 + Acyl-carrier protein (R04957, EC 2.3.1.179). Catalysed by 3-oxoacyl-[acyl-carrier-protein] synthase II: Drose_19515, Drose_26695, fabF.
  3-Oxooctanoyl-[acp] <=> (3R)-3-Hydroxyoctanoyl-[acyl-carrier protein]. (3R)-3-Hydroxyoctanoyl-[acyl-carrier protein] + NADP+ <=> 3-Oxooctanoyl-[acp] + NADPH + H+ (R04536, EC 1.1.1.100). Catalysed by 3-oxoacyl-[acyl-carrier protein] reductase: Drose_03475, fabG, Drose_09705, Drose_12975, Drose_31225, Drose_36850, Drose_36895.
  trans-Oct-2-enoyl-[acp] <=> Octanoyl-[acp]. Octanoyl-[acp] + NAD+ <=> trans-Oct-2-enoyl-[acp] + NADH + H+ (R04958, EC 1.3.1.9). Catalysed by enoyl-[acyl-carrier protein] reductase / trans-2-enoyl-CoA reductase (NAD+): fabV.
  Octanoyl-[acp] + Malonyl-[acyl-carrier protein] <=> 3-Oxodecanoyl-[acp]. Octanoyl-[acp] + Malonyl-[acyl-carrier protein] <=> 3-Oxodecanoyl-[acp] + CO2 + Acyl-carrier protein (R04960, EC 2.3.1.179). Catalysed by 3-oxoacyl-[acyl-carrier-protein] synthase II: Drose_19515, Drose_26695, fabF.
  3-Oxodecanoyl-[acp] <=> (3R)-3-Hydroxydecanoyl-[acyl-carrier protein]. (3R)-3-Hydroxydecanoyl-[acyl-carrier protein] + NADP+ <=> 3-Oxodecanoyl-[acp] + NADPH (R04534, EC 1.1.1.100). Catalysed by 3-oxoacyl-[acyl-carrier protein] reductase: Drose_03475, fabG, Drose_09705, Drose_12975, Drose_31225, Drose_36850, Drose_36895.
  trans-Dec-2-enoyl-[acp] <=> Decanoyl-[acp]. Decanoyl-[acp] + NAD+ <=> trans-Dec-2-enoyl-[acp] + NADH + H+ (R04961, EC 1.3.1.9). Catalysed by enoyl-[acyl-carrier protein] reductase / trans-2-enoyl-CoA reductase (NAD+): fabV.
  Decanoyl-[acp] + Malonyl-[acyl-carrier protein] <=> 3-Oxododecanoyl-[acp]. Decanoyl-[acp] + Malonyl-[acyl-carrier protein] <=> 3-Oxododecanoyl-[acp] + CO2 + Acyl-carrier protein (R04963, EC 2.3.1.179). Catalysed by 3-oxoacyl-[acyl-carrier-protein] synthase II: Drose_19515, Drose_26695, fabF.
  3-Oxododecanoyl-[acp] <=> (3R)-3-Hydroxydodecanoyl-[acyl-carrier protein]. (3R)-3-Hydroxydodecanoyl-[acyl-carrier protein] + NADP+ <=> 3-Oxododecanoyl-[acp] + NADPH + H+ (R04964, EC 1.1.1.100). Catalysed by 3-oxoacyl-[acyl-carrier protein] reductase: Drose_03475, fabG, Drose_09705, Drose_12975, Drose_31225, Drose_36850, Drose_36895.
  trans-Dodec-2-enoyl-[acp] <=> Dodecanoyl-[acyl-carrier protein]. Dodecanoyl-[acyl-carrier protein] + NAD+ <=> trans-Dodec-2-enoyl-[acp] + NADH + H+ (R04724, EC 1.3.1.9). Catalysed by enoyl-[acyl-carrier protein] reductase / trans-2-enoyl-CoA reductase (NAD+): fabV.
  Dodecanoyl-[acyl-carrier protein] + Malonyl-[acyl-carrier protein] <=> 3-Oxotetradecanoyl-[acp]. Dodecanoyl-[acyl-carrier protein] + Malonyl-[acyl-carrier protein] <=> 3-Oxotetradecanoyl-[acp] + CO2 + Acyl-carrier protein (R04726, EC 2.3.1.179). Catalysed by 3-oxoacyl-[acyl-carrier-protein] synthase II: Drose_19515, Drose_26695, fabF.
  3-Oxotetradecanoyl-[acp] <=> (3R)-3-Hydroxytetradecanoyl-[acyl-carrier protein]. (3R)-3-Hydroxytetradecanoyl-[acyl-carrier protein] + NADP+ <=> 3-Oxotetradecanoyl-[acp] + NADPH + H+ (R04566, EC 1.1.1.100). Catalysed by 3-oxoacyl-[acyl-carrier protein] reductase: Drose_03475, fabG, Drose_09705, Drose_12975, Drose_31225, Drose_36850, Drose_36895.
  trans-Tetradec-2-enoyl-[acp] <=> Tetradecanoyl-[acp]. Tetradecanoyl-[acp] + NAD+ <=> trans-Tetradec-2-enoyl-[acp] + NADH + H+ (R04966, EC 1.3.1.9). Catalysed by enoyl-[acyl-carrier protein] reductase / trans-2-enoyl-CoA reductase (NAD+): fabV.
  Tetradecanoyl-[acp] + Malonyl-[acyl-carrier protein] <=> 3-Oxohexadecanoyl-[acp]. Tetradecanoyl-[acp] + Malonyl-[acyl-carrier protein] <=> 3-Oxohexadecanoyl-[acp] + CO2 + Acyl-carrier protein (R04968, EC 2.3.1.179). Catalysed by 3-oxoacyl-[acyl-carrier-protein] synthase II: Drose_19515, Drose_26695, fabF.
  3-Oxohexadecanoyl-[acp] <=> (3R)-3-Hydroxypalmitoyl-[acyl-carrier protein]. (3R)-3-Hydroxypalmitoyl-[acyl-carrier protein] + NADP+ <=> 3-Oxohexadecanoyl-[acp] + NADPH + H+ (R04543, EC 1.1.1.100). Catalysed by 3-oxoacyl-[acyl-carrier protein] reductase: Drose_03475, fabG, Drose_09705, Drose_12975, Drose_31225, Drose_36850, Drose_36895.
  trans-Hexadec-2-enoyl-[acp] <=> Hexadecanoyl-[acp]. Hexadecanoyl-[acp] + NAD+ <=> trans-Hexadec-2-enoyl-[acp] + NADH + H+ (R04969, EC 1.3.1.9). Catalysed by enoyl-[acyl-carrier protein] reductase / trans-2-enoyl-CoA reductase (NAD+): fabV.
  3-Hydroxypropionyl-CoA <=> Propenoyl-CoA. 3-Hydroxypropionyl-CoA <=> Propenoyl-CoA + H2O (R03045, EC 4.2.1.17). Catalysed by enoyl-CoA hydratase: Drose_07500; 3-hydroxyacyl-CoA dehydrogenase / enoyl-CoA hydratase / 3-hydroxybutyryl-CoA epimerase: Drose_20095.
  Malonyl-CoA <=> 3,5,7,9,11,13,15-Heptaoxo-hexadecanoyl-[acp]. 8 Malonyl-CoA + Acyl-carrier protein <=> 3,5,7,9,11,13,15-Heptaoxo-hexadecanoyl-[acp] + 8 CO2 + 8 CoA (R09258, EC 2.3.1.-). Catalysed by minimal PKS ketosynthase (KS/KS alpha): Drose_14695; minimal PKS acyl carrier protein: Drose_14690.
  3,5,7,9,11,13,15-Heptaoxo-hexadecanoyl-[acp] <=> 7,9,12-Octaketide intermediate 1 (R09259). Catalysed by minimal PKS ketosynthase (KS/KS alpha): Drose_14695; minimal PKS acyl carrier protein: Drose_14690.
  7,9,12-Octaketide intermediate 1 <=> 7,9,12-Octaketide intermediate 2. 7,9,12-Octaketide intermediate 1 + NADPH + H+ <=> 7,9,12-Octaketide intermediate 2 + NADP+ (R09262, EC 1.1.1.-). Catalysed by ketoreductase: Drose_14685.
  7,9,12-Octaketide intermediate 2 <=> 7,9,12-Octaketide intermediate 3. 7,9,12-Octaketide intermediate 2 <=> 7,9,12-Octaketide intermediate 3 + 2 H2O (R09265, EC 4.2.1.-). Catalysed by aromatase: Drose_14680.
